superpathway of branched chain amino acid biosynthesis in an organism or community that the file does not name
Subsystem of metaCyc (sthiele/pyasp), a genome-scale metabolic model of an organism or community that the file does not name. It holds 10 reactions.
The model file names no subsystems; reactions are grouped by the subsystem or pathway that their identifiers have in BiGG, VMH, KEGG or MetaCyc, so a group may be only a fragment of its pathway.

1. L-Isoleucine:2-oxoglutarate aminotransferase
   L-isoleucine: C6H13NO2 + 2-oxoglutarate: C5H4O5 <=> L-glutamate: C5H8NO4 + 2-keto-3-methyl-valerate: C6H9O3  (CCO-CYTOSOL)

2. L-Leucine:2-oxoglutarate aminotransferase
   L-leucine: C6H13NO2 + 2-oxoglutarate: C5H4O5 <=> L-glutamate: C5H8NO4 + 4-methyl-2-oxopentanoate: C6H9O3  (CCO-CYTOSOL)

3. 2-Oxo-4-methyl-3-carboxypentanoate decarboxylation
   H+: H + (2S)-2-isopropyl-3-oxosuccinate: C7H8O5 <=> 4-methyl-2-oxopentanoate: C6H9O3 + CO2: CO2  (CCO-CYTOSOL)

4. (S)-2-acetolactate pyruvate-lyase (carboxylating)
   H+: H + 2 pyruvate: C3H3O3 <=> (S)-2-acetolactate: C5H7O4 + CO2: CO2  (CCO-CYTOSOL)

5. 2-aceto-2-hydroxybutanoate synthase
   H+: H + pyruvate: C3H3O3 + 2-oxobutanoate: C4H5O3 <=> 2-aceto-2-hydroxy-butanoate: C6H9O4 + CO2: CO2  (CCO-CYTOSOL)

6. ketol-acid reductoisomerase (2-Acetolactate)
   H+: H + 2-aceto-2-hydroxy-butanoate: C6H9O4 + NADPH: C21H26N7O17P3 <=> 2,3-dihydroxy-3-methylvalerate: C6H11O4 + NADP+: C21H25N7O17P3  (CCO-CYTOSOL)

7. (R)-2,3-Dihydroxy-3-methylbutanoate:NADP+ oxidoreductase (isomerizing)
   2,3-dihydroxy-isovalerate: C5H9O4 + NADP+: C21H25N7O17P3 <=> (S)-2-acetolactate: C5H7O4 + NADPH: C21H26N7O17P3 + H+: H  (CCO-CYTOSOL)

8. (R)-2,3-Dihydroxy-3-methylpentanoate hydro-lyase
   2,3-dihydroxy-3-methylvalerate: C6H11O4 <=> 2-keto-3-methyl-valerate: C6H9O3 + H2O: H2O  (CCO-CYTOSOL)

9. (R)-2,3-Dihydroxy-3-methylbutanoate hydro-lyase
   2,3-dihydroxy-isovalerate: C5H9O4 <=> 2-oxoisovalerate: C5H7O3 + H2O: H2O  (CCO-CYTOSOL)

10. 3-Isopropylmalate hydro-lyase
   2-isopropylmaleate: C7H8O4 + H2O: H2O <=> (2R,3S)-3-isopropylmalate: C7H10O5  (CCO-CYTOSOL)